AGORA2 Staphylococcus aureus PPUKM 332 2009: genome-scale metabolic model of Staphylococcus aureus PPUKM 332 2009 (version 2.01)
AGORA2 reconstructs the metabolism of human-associated microbes: drafts from KBase/ModelSEED refined with the DEMETER pipeline (Heinken et al. 2023, PMID 36658342).

The model has 1385 reactions, 1166 metabolites and 811 genes. Metabolites by compartment: cytosol 999, extracellular space 167.

Subsystems (reactions, genes):
- Exchange/demand reaction: 184, 104
- Transport, extracellular: 182, 139
- Glycerophospholipid metabolism: 161, 22
- Fatty acid synthesis: 124, 11
- Cell wall biosynthesis: 68, 28
- Nucleotide interconversion: 67, 33
- Valine, leucine, and isoleucine metabolism: 34, 24
- Glycolysis/gluconeogenesis: 32, 32
- Ubiquinone and other terpenoid-quinone biosynthesis: 24, 11
- Folate metabolism: 24, 20
- Arginine and proline metabolism: 23, 23
- Pyrimidine synthesis: 23, 15
- Citric acid cycle: 21, 23
- Pyruvate metabolism: 21, 25
- Glycine, serine, alanine, and threonine metabolism: 20, 23
- Methionine and cysteine metabolism: 19, 20
- Pentose phosphate pathway: 19, 19
- Peptide metabolism: 18, 2
- Histidine metabolism: 16, 15
- Reactions with no subsystem: 15, 20
- Vitamin B2 metabolism: 14, 13
- Aminosugar metabolism: 13, 15
- Vitamin B12 metabolism: 12, 3
- CoA synthesis: 11, 11
- Purine synthesis: 11, 11
- Phenylalanine metabolism: 11, 11
- Purine catabolism: 10, 9
- Pyrimidine catabolism: 10, 4
- NAD metabolism: 10, 8
- Galactose metabolism: 9, 8
- Tryptophan metabolism: 9, 14
- Fatty acid oxidation: 9, 8
- Heme synthesis: 9, 7
- Thiamine metabolism: 9, 9
- Lysine metabolism: 8, 11
- Alanine and aspartate metabolism: 8, 8
- Drug metabolism: 7, 5
- Urea cycle: 7, 8
- Glutamate metabolism: 7, 9
- Glyoxylate and dicarboxylate metabolism: 7, 8
- Glutathione metabolism: 6, 3
- Fructose and mannose metabolism: 6, 5
- Propanoate metabolism: 5, 6
- Butanoate metabolism: 5, 5
- Biotin metabolism: 5, 6
- Cholesterol metabolism: 5, 3
- Squalene and cholesterol synthesis: 5, 6
- Unassigned: 5, 4
- Beta-alanine metabolism: 4, 3
- Nucleotide salvage pathway: 4, 4
- Terpenoid backbone biosynthesis: 4, 3
- Starch and sucrose metabolism: 4, 3
- Vitamin B6 metabolism: 3, 4
- Pentose and glucuronate interconversions: 3, 2
- Tetrahydrobiopterin metabolism: 3, 2
- Naphthalene degradation: 3, 1
- Inositol phosphate metabolism: 3, 1
- Tyrosine metabolism: 3, 4
- ROS detoxification: 3, 8
- Polycyclic aromatic hydrocarbon degradation: 2, 1
- Aminobenzoate degradation: 2, 2
- Methane metabolism: 2, 2
- Oxidative phosphorylation: 2, 5
- tRNA Charging: 2, 2
- Nitrogen metabolism: 2, 1
- Sulfur metabolism: 2, 5
- Benzoate degradation: 1, 1
- Miscellaneous: 1, 0
- Selenoamino acid metabolism: 1, 1
- Biosynthesis of siderophore group nonribosomal peptides: 1, 1
- Lipoate metabolism: 1, 2
- Others: 1, 1